Tetracycline biosynthesis in Tetrapisispora blattae (strain ATCC 34711 / CBS 6284 / DSM 70876 / NBRC 10599 / NRRL Y-10934 / UCD 77-7)
Subsystem of Path2Models BMID000000142127, a genome-scale metabolic model of Tetrapisispora blattae (strain ATCC 34711 / CBS 6284 / DSM 70876 / NBRC 10599 / NRRL Y-10934 / UCD 77-7). It holds 1 reaction and 1 gene.
The model assigns no subsystems; reactions are grouped by the KEGG pathway of their KEGG reaction, so a group may be only a fragment of its pathway. Arrows are two-way because the pipeline did not curate directions.

- H(+) + malonyl-CoA(5-) + ADP + phosphate <=> acetyl-CoA(4-) + ATP + bicarbonate in the intracellular. Acetyl-CoA:carbon-dioxide ligase (ADP-forming) (EC 6.4.1.2), encoded by TBLA0G01810 [TBLA_0G01810]. KEGG R00742.